S6_minglc_871_04-11-2021 (andreas-wagner-uzh/community-assembly-2022): Pentose phosphate pathway
Organism: an organism or community that the file does not name
7 reactions.
The model file names no subsystems; reactions are grouped by the subsystem or pathway that their identifiers have in BiGG, VMH, KEGG or MetaCyc, so a group may be only a fragment of its pathway.

1. D-Gluconate:(acceptor) 2-oxidoreductase
   FAD + glcn -> fadh2 + 2dhguln  (cytosol)

2. D-gluconate:NADP+ oxidoreductase
   NADP + glcn <-> NADPH + H+ + 2dhguln  (cytosol)

3. beta-D-Glucose-6-phosphate:NADP+ 1-oxoreductase
   NADP + beta-D-Glucose 6-phosphate -> NADPH + H+ + 6pgl  (cytosol)

4. D-Xylulose 5-phosphate D-glyceraldehyde-3-phosphate-lyase
   Phosphate + D-Xylulose5-phosphate -> H2O + Glyceraldehyde3-phosphate + actp  (cytosol)

5. Sedoheptulose-7-phosphate:D-glyceraldehyde-3-phosphate
   Glyceraldehyde3-phosphate + s7p <-> D-fructose-6-phosphate + D-Erythrose4-phosphate  (cytosol)

6. Sedoheptulose-7-phosphate:D-glyceraldehyde-3-phosphate
   Glyceraldehyde3-phosphate + s7p <-> D-Erythrose4-phosphate + 6-O-phosphonato-beta-D-fructofuranose  (cytosol)

7. 2-Deoxy-D-ribose-5-phosphate acetaldehyde-lyase
   deoxyribose-5-phosphate <-> Acetaldehyde + Glyceraldehyde3-phosphate  (cytosol)